Pathway: Aminoacyl-tRNA biosynthesis - Klebsiella pneumoniae blaNDM-1
KEGG pathway kpb00970
Organism: Klebsiella pneumoniae blaNDM-1 (Prokaryotes > Bacteria > Enterobacteria > Klebsiella)
Genes are placed on KEGG's reference pathway by orthology. The organism may not use every step.
Class: Genetic Information Processing > Translation

Reactions:
L-Tyrosine => L-Tyrosyl-tRNA(Tyr). ATP + L-Tyrosine + tRNA(Tyr) <=> AMP + Diphosphate + L-Tyrosyl-tRNA(Tyr) (R02918, EC 6.1.1.1). Catalysed by tyrosyl-tRNA synthetase: FH42_05975.
L-Alanine => L-Alanyl-tRNA. ATP + L-Alanine + tRNA(Ala) <=> AMP + Diphosphate + L-Alanyl-tRNA (R03038, EC 6.1.1.7). Catalysed by alanyl-tRNA synthetase: FH42_11160, FH42_20945.
L-Arginine => L-Arginyl-tRNA(Arg). ATP + L-Arginine + tRNA(Arg) <=> AMP + Diphosphate + L-Arginyl-tRNA(Arg) (R03646, EC 6.1.1.19). Catalysed by arginyl-tRNA synthetase: FH42_08030.
L-Asparagine => L-Asparaginyl-tRNA(Asn). ATP + L-Asparagine + tRNA(Asn) <=> AMP + Diphosphate + L-Asparaginyl-tRNA(Asn) (R03648, EC 6.1.1.22). Catalysed by asparaginyl-tRNA synthetase: FH42_00685.
L-Cysteine => L-Cysteinyl-tRNA(Cys). ATP + L-Cysteine + tRNA(Cys) <=> AMP + Diphosphate + L-Cysteinyl-tRNA(Cys) (R03650, EC 6.1.1.16). Catalysed by cysteinyl-tRNA synthetase: cysS (FH42_23355).
L-Glutamine => Glutaminyl-tRNA. ATP + L-Glutamine + tRNA(Gln) <=> AMP + Diphosphate + Glutaminyl-tRNA (R03652, EC 6.1.1.18). Catalysed by glutaminyl-tRNA synthetase: FH42_24550.
Glycine => Glycyl-tRNA(Gly). ATP + Glycine + tRNA(Gly) <=> AMP + Diphosphate + Glycyl-tRNA(Gly) (R03654, EC 6.1.1.14). Catalysed by glycyl-tRNA synthetase alpha chain: FH42_15955; glycyl-tRNA synthetase beta chain: FH42_15950.
L-Histidine => L-Histidyl-tRNA(His). ATP + L-Histidine + tRNA(His) <=> AMP + Diphosphate + L-Histidyl-tRNA(His) (R03655, EC 6.1.1.21). Catalysed by histidyl-tRNA synthetase: hisS (FH42_10330).
L-Isoleucine => L-Isoleucyl-tRNA(Ile). ATP + L-Isoleucine + tRNA(Ile) <=> AMP + Diphosphate + L-Isoleucyl-tRNA(Ile) (R03656, EC 6.1.1.5). Catalysed by isoleucyl-tRNA synthetase: ileS (FH42_20910).
L-Leucine => L-Leucyl-tRNA. ATP + L-Leucine + tRNA(Leu) <=> AMP + Diphosphate + L-Leucyl-tRNA (R03657, EC 6.1.1.4). Catalysed by leucyl-tRNA synthetase: leuS (FH42_24415).
L-Lysine => L-Lysyl-tRNA. ATP + L-Lysine + tRNA(Lys) <=> AMP + Diphosphate + L-Lysyl-tRNA (R03658, EC 6.1.1.6). Catalysed by lysyl-tRNA synthetase, class II: lysS (FH42_23460), lysS (FH42_12570).
L-Methionine => L-Methionyl-tRNA. ATP + L-Methionine + tRNA(Met) <=> AMP + Diphosphate + L-Methionyl-tRNA (R03659, EC 6.1.1.10). Catalysed by methionyl-tRNA synthetase: metG (FH42_08915).
L-Methionyl-tRNA + 10-Formyltetrahydrofolate <=> Tetrahydrofolate + N-Formylmethionyl-tRNA (R03940, EC 2.1.2.9). Catalysed by methionyl-tRNA formyltransferase: fmt (FH42_14765).
L-Phenylalanine => L-Phenylalanyl-tRNA(Phe). ATP + L-Phenylalanine + tRNA(Phe) <=> AMP + Diphosphate + L-Phenylalanyl-tRNA(Phe) (R03660, EC 6.1.1.20). Catalysed by phenylalanyl-tRNA synthetase alpha chain: FH42_06995; phenylalanyl-tRNA synthetase beta chain: pheT (FH42_06990).
L-Proline => L-Prolyl-tRNA(Pro). ATP + L-Proline + tRNA(Pro) <=> AMP + Diphosphate + L-Prolyl-tRNA(Pro) (R03661, EC 6.1.1.15). Catalysed by prolyl-tRNA synthetase: FH42_21885.
L-Serine => L-Seryl-tRNA(Ser). ATP + L-Serine + tRNA(Ser) <=> AMP + Diphosphate + L-Seryl-tRNA(Ser) (R03662, EC 6.1.1.11). Catalysed by seryl-tRNA synthetase: FH42_00320.
L-Threonine => L-Threonyl-tRNA(Thr). ATP + L-Threonine + tRNA(Thr) <=> AMP + Diphosphate + L-Threonyl-tRNA(Thr) (R03663, EC 6.1.1.3). Catalysed by threonyl-tRNA synthetase: thrS (FH42_07015).
L-Tryptophan => L-Tryptophanyl-tRNA(Trp). ATP + L-Tryptophan + tRNA(Trp) <=> AMP + Diphosphate + L-Tryptophanyl-tRNA(Trp) (R03664, EC 6.1.1.2). Catalysed by tryptophanyl-tRNA synthetase: FH42_15105, FH42_20215.
L-Valine => L-Valyl-tRNA(Val). ATP + L-Valine + tRNA(Val) <=> AMP + Diphosphate + L-Valyl-tRNA(Val) (R03665, EC 6.1.1.9). Catalysed by valyl-tRNA synthetase: FH42_19715.
L-Aspartate => L-Aspartyl-tRNA(Asp). tRNA(Asp) + L-Aspartate + ATP <=> L-Aspartyl-tRNA(Asp) + Diphosphate + AMP (R05577, EC 6.1.1.12). Catalysed by aspartyl-tRNA synthetase: FH42_07990.
L-Glutamate => L-Glutamyl-tRNA(Glu). tRNA(Glu) + L-Glutamate + ATP <=> L-Glutamyl-tRNA(Glu) + Diphosphate + AMP (R05578, EC 6.1.1.17). Catalysed by glutamyl-tRNA synthetase: gltX (FH42_09865).
L-Serine => L-Seryl-tRNA(Sec). ATP + L-Serine + tRNA(Sec) <=> AMP + Diphosphate + L-Seryl-tRNA(Sec) (R08218, EC 6.1.1.11). Catalysed by seryl-tRNA synthetase: FH42_00320.
L-Seryl-tRNA(Sec) => L-Selenocysteinyl-tRNA(Sec). L-Seryl-tRNA(Sec) + Selenophosphoric acid <=> L-Selenocysteinyl-tRNA(Sec) + Orthophosphate (R08219, EC 2.9.1.1). Catalysed by L-seryl-tRNA(Ser) seleniumtransferase: FH42_19565, FH42_16035.

Other genes on the map:
FH42_17655: tRNA-Ala [K14218]
FH42_18100: tRNA-Ala [K14218]
FH42_21930: tRNA-Ala [K14218]
FH42_09845: tRNA-Ala [K14218]
FH42_09850: tRNA-Ala [K14218]
FH42_11130: tRNA-Arg [K14219]
FH42_11145: tRNA-Arg [K14219]
FH42_11135: tRNA-Arg [K14219]
FH42_11140: tRNA-Arg [K14219]
FH42_09760: tRNA-Arg [K14219]
FH42_23370: tRNA-Arg [K14219]
FH42_17845: tRNA-Arg [K14219]
FH42_08260: tRNA-Asn [K14220]
FH42_08345: tRNA-Asn [K14220]
FH42_08335: tRNA-Asn [K14220]
FH42_08295: tRNA-Asn [K14220]
FH42_17670: tRNA-Asp [K14221]
FH42_21945: tRNA-Asp [K14221]
FH42_22005: tRNA-Asp [K14221]
FH42_08130: tRNA-Cys [K14222]
FH42_24485: tRNA-Gln [K14223]
FH42_24490: tRNA-Gln [K14223]
FH42_24500: tRNA-Gln [K14223]
FH42_24505: tRNA-Gln [K14223]
FH42_10675: tRNA-Glu [K14224]
FH42_18315: tRNA-Glu [K14224]
FH42_17160: tRNA-Glu [K14224]
FH42_20175: tRNA-Glu [K14224]
FH42_12555: tRNA-Gly [K14225]
FH42_18140: tRNA-Gly [K14225]
FH42_08135: tRNA-Gly [K14225]
FH42_19175: tRNA-Gly [K14225]
FH42_19185: tRNA-Gly [K14225]
FH42_19180: tRNA-Gly [K14225]
FH42_17850: tRNA-His [K14226]
FH42_17650: tRNA-Ile [K14227]
FH42_18095: tRNA-Ile [K14227]
FH42_21925: tRNA-Ile [K14227]
FH42_19845: tRNA-Leu [K14228]
FH42_20650: tRNA-Leu [K14228]
FH42_20655: tRNA-Leu [K14228]
FH42_20660: tRNA-Leu [K14228]
FH42_17855: tRNA-Leu [K14228]
FH42_24510: tRNA-Leu [K14228]
FH42_14290: tRNA-Leu [K14228]
FH42_08125: tRNA-Leu [K14228]
FH42_09885: tRNA-Lys [K14229]
FH42_24805: tRNA-Lys [K14229]
FH42_24825: tRNA-Lys [K14229]
FH42_24820: tRNA-Lys [K14229]
FH42_24795: tRNA-Lys [K14229]
FH42_24815: tRNA-Lys [K14229]
FH42_24495: tRNA-Met [K14230]
FH42_24515: tRNA-Met [K14230]
FH42_13660: tRNA-Met [K14230]
FH42_11855: tRNA-Met [K14230]
FH42_11860: tRNA-Met [K14230]
FH42_14265: tRNA-Met [K14230]
FH42_11865: tRNA-Met [K14230]
FH42_12980: tRNA-Phe [K14231]
FH42_18980: tRNA-Phe [K14231]
FH42_09250: tRNA-Pro [K14232]
FH42_15845: tRNA-Pro [K14232]
FH42_17860: tRNA-Pro [K14232]
FH42_01105: tRNA-Ser [K14233]
FH42_01125: tRNA-Ser [K14233]
FH42_11150: tRNA-Ser [K14233]
FH42_00890: tRNA-Ser [K14233]
FH42_08250: tRNA-Ser [K14233]
FH42_18130: tRNA-Thr [K14234]
FH42_14705: tRNA-Thr [K14234]
FH42_18145: tRNA-Thr [K14234]
FH42_22295: tRNA-Thr [K14234]
FH42_17675: tRNA-Trp [K14235]
FH42_07155: tRNA-Tyr [K14236]
FH42_07160: tRNA-Tyr [K14236]
FH42_18135: tRNA-Tyr [K14236]
FH42_06145: tRNA-Val [K14237]
FH42_06135: tRNA-Val [K14237]
FH42_06140: tRNA-Val [K14237]
FH42_09870: tRNA-Val [K14237]
FH42_24800: tRNA-Val [K14237]
FH42_24810: tRNA-Val [K14237]
FH42_09875: tRNA-Val [K14237]
FH42_09880: tRNA-Val [K14237]
FH42_16450: tRNA-Sec [K14238]
